EMBL GEMs Lactobacillus equicursoris DSM 19284 JCM 14600 CIP 110162: Transport, Inner Membrane
Organism: Lactobacillus equicursoris DSM 19284 JCM 14600 CIP 110162
32 reactions and 16 genes.
The model file names no subsystems; reactions are grouped by the subsystem or pathway that their identifiers have in BiGG, VMH, KEGG or MetaCyc, so a group may be only a fragment of its pathway.

- 2-Acyl-sn-glycero-3-phosphoethanolamine (n-C12:0) [periplasm] → 2-Acyl-sn-glycero-3-phosphoethanolamine (n-C12:0) [cytosol]. 2-Acyl-sn-glycero-3-phosphoethanolamine (n-C12:0) transporter via facilitated diffusion (periplasm), no gene assigned.
- 2-Acyl-sn-glycero-3-phosphoethanolamine (n-C14:0) [periplasm] → 2-Acyl-sn-glycero-3-phosphoethanolamine (n-C14:0) [cytosol]. 2-Acyl-sn-glycero-3-phosphoethanolamine (n-C14:0) transporter via facilitated diffusion (periplasm), no gene assigned.
- 2-Acyl-sn-glycero-3-phosphoethanolamine (n-C14:1) [periplasm] → 2-Acyl-sn-glycero-3-phosphoethanolamine (n-C14:1) [cytosol]. 2-Acyl-sn-glycero-3-phosphoethanolamine (n-C14:1) transporter via facilitated diffusion (periplasm), no gene assigned.
- 2-Acyl-sn-glycero-3-phosphoethanolamine (n-C16:0) [periplasm] → 2-Acyl-sn-glycero-3-phosphoethanolamine (n-C16:0) [cytosol]. 2-Acyl-sn-glycero-3-phosphoethanolamine (n-C16:0) transporter via facilitated diffusion (periplasm), no gene assigned.
- 2-Acyl-sn-glycero-3-phosphoethanolamine (n-C16:1) [periplasm] → 2-Acyl-sn-glycero-3-phosphoethanolamine (n-C16:1) [cytosol]. 2-Acyl-sn-glycero-3-phosphoethanolamine (n-C16:1) transporter via facilitated diffusion (periplasm), no gene assigned.
- 2-Acyl-sn-glycero-3-phosphoethanolamine (n-C18:0) [periplasm] → 2-Acyl-sn-glycero-3-phosphoethanolamine (n-C18:0) [cytosol]. 2-Acyl-sn-glycero-3-phosphoethanolamine (n-C18:0) transporter via facilitated diffusion (periplasm), no gene assigned.
- H+ [periplasm] + 4-Hydroxyphenylacetate [periplasm] → H+ [cytosol] + 4-Hydroxyphenylacetate [cytosol]. 4 hydroxyphenylacetate transport in via proton symport periplasm, encoded by WP_056945386.1.
- L-Alanine [periplasm] + H+ [periplasm] → L-Alanine [cytosol] + H+ [cytosol]. L-alanine transport in via proton symport (periplasm), encoded by WP_008461847.1.
- Beta-Alanine [periplasm] + H+ [periplasm] → Beta-Alanine [cytosol] + H+ [cytosol]. Beta-alanine transport in via proton symport (periplasm), encoded by WP_008461847.1.
- ATP [cytosol] + H2O [cytosol] + Calcium [periplasm] → ADP [cytosol] + Calcium [cytosol] + H+ [cytosol] + Phosphate [cytosol]. Calcium transport via ABC system (periplasm) (EC 3.6.3.8), encoded by WP_008459935.1.
- Phosphoenolpyruvate [cytosol] + Cellobiose [extracellular space] → Pyruvate [cytosol] + 6pgg c [cytosol]. Cellobiose transport via PEPPyr PTS, encoded by (WP_008460648.1 and WP_008461401.1 and WP_008461403.1) or (WP_008460408.1 and WP_008460410.1 and WP_008460648.1 and WP_008461401.1 and WP_008461403.1).
- Cytidine [periplasm] + H+ [periplasm] ⇌ Cytidine [cytosol] + H+ [cytosol]. Cytidine transport in via proton symport (periplasm), no gene assigned.
- D-Alanine [periplasm] + H+ [periplasm] → D-Alanine [cytosol] + H+ [cytosol]. D-alanine transport in via proton symport (periplasm), encoded by WP_008461847.1.
- H+ [periplasm] + D Arabinose [cytosol] → H+ [cytosol] + D Arabinose [periplasm]. D-arabinose transport via proton antiport (periplasm), encoded by WP_008460762.1.
- H+ [periplasm] + D-Serine [periplasm] → H+ [cytosol] + D-Serine [cytosol]. D-serine transport in via proton symport (periplasm), encoded by WP_008461847.1.
- ATP [cytosol] + Enterochelin [cytosol] + H2O [cytosol] → ADP [cytosol] + H+ [cytosol] + Phosphate [cytosol] + Enterochelin [periplasm]. Enterochelin transport2 via ABC system periplasm, encoded by WP_056945355.1.
- Glycine [periplasm] + H+ [periplasm] → Glycine [cytosol] + H+ [cytosol]. Glycine transport in via proton symport (periplasm), encoded by WP_008461847.1.
- H2O [periplasm] ⇌ H2O [cytosol]. H2O transport via diffusion (periplasm), spontaneous (no gene).
- H+ [periplasm] + Indole [periplasm] ⇌ H+ [cytosol] + Indole [cytosol]. Indole transport via proton symport, reversible (periplasm), no gene assigned.
- H+ [periplasm] + S-Methyl-L-methionine [periplasm] → H+ [cytosol] + S-Methyl-L-methionine [cytosol]. S-methylmethionine permease (periplasm), encoded by WP_008462093.1.
- Sodium [periplasm] + Phenylacetic acid [periplasm] ⇌ Sodium [cytosol] + Phenylacetic acid [cytosol]. Phenylacetic acid transport via sodium symport MSF, no gene assigned.
- ATP [cytosol] + H2O [cytosol] + Phosphatidylethanolamine (didodecanoyl, n-C12:0) [cytosol] → ADP [cytosol] + H+ [cytosol] + Phosphate [cytosol] + Phosphatidylethanolamine (didodecanoyl, n-C12:0) [periplasm]. Phosphatidylethanolamine transport via ABC system (n-C12:0, periplasm), encoded by WP_008459864.1 or WP_008462023.1 or WP_039943118.1 or WP_056945275.1 or WP_056945300.1.
- ATP [cytosol] + H2O [cytosol] + Phosphatidylethanolamine (ditetradecanoyl, n-C14:0) [cytosol] → ADP [cytosol] + H+ [cytosol] + Phosphate [cytosol] + Phosphatidylethanolamine (ditetradecanoyl, n-C14:0) [periplasm]. Phosphatidylethanolamine transport via ABC system (n-C14:0, periplasm), encoded by WP_008462023.1 or WP_039943118.1 or WP_056945275.1 or WP_056945300.1.
- ATP [cytosol] + H2O [cytosol] + Phosphatidylethanolamine (ditetradec-7-enoyl, n-C14:1) [cytosol] → ADP [cytosol] + H+ [cytosol] + Phosphate [cytosol] + Phosphatidylethanolamine (ditetradec-7-enoyl, n-C14:1) [periplasm]. Phosphatidylethanolamine transport via ABC system (n-C14:1, periplasm), encoded by WP_008462023.1 or WP_039943118.1 or WP_056945275.1 or WP_056945300.1.
- ATP [cytosol] + H2O [cytosol] + Phosphatidylethanolamine (dihexadecanoyl, n-C16:0) [cytosol] → ADP [cytosol] + H+ [cytosol] + Phosphate [cytosol] + Phosphatidylethanolamine (dihexadecanoyl, n-C16:0) [periplasm]. Phosphatidylethanolamine transport via ABC system (n-C16:0, periplasm), encoded by WP_008459864.1 or WP_008462023.1 or WP_039943118.1 or WP_056945275.1 or WP_056945300.1.
- ATP [cytosol] + H2O [cytosol] + Phosphatidylethanolamine (dihexadec-9enoyl, n-C16:1) [cytosol] → ADP [cytosol] + H+ [cytosol] + Phosphate [cytosol] + Phosphatidylethanolamine (dihexadec-9enoyl, n-C16:1) [periplasm]. Phosphatidylethanolamine transport via ABC system (n-C16:1, periplasm), encoded by WP_008459864.1 or WP_008462023.1 or WP_039943118.1 or WP_056945275.1 or WP_056945300.1.
- ATP [cytosol] + H2O [cytosol] + Phosphatidylethanolamine (dioctadecanoyl, n-C18:0) [cytosol] → ADP [cytosol] + H+ [cytosol] + Phosphate [cytosol] + Phosphatidylethanolamine (dioctadecanoyl, n-C18:0) [periplasm]. Phosphatidylethanolamine transport via ABC system (n-C18:0, periplasm), encoded by WP_008459864.1 or WP_008462023.1 or WP_039943118.1 or WP_056945275.1 or WP_056945300.1.
- ATP [cytosol] + H2O [cytosol] + Phosphatidylethanolamine (dioctadec-11-enoyl, n-C18:1) [cytosol] → ADP [cytosol] + H+ [cytosol] + Phosphate [cytosol] + Phosphatidylethanolamine (dioctadec-11-enoyl, n-C18:1) [periplasm]. Phosphatidylethanolamine transport via ABC system (n-C18:1, periplasm), encoded by WP_008459864.1 or WP_008462023.1 or WP_039943118.1 or WP_056945275.1 or WP_056945300.1.
- ATP [cytosol] + H2O [cytosol] + Salmochelin-S4 [cytosol] → ADP [cytosol] + H+ [cytosol] + Phosphate [cytosol] + Salmochelin-S4 [periplasm]. Salmochelin S4 transport via ABC system periplasm, encoded by WP_056945355.1.
- H+ [periplasm] + L-Tyrosine [periplasm] ⇌ H+ [cytosol] + L-Tyrosine [cytosol]. L-tyrosine reversible transport via proton symport (periplasm), no gene assigned.
- ATP [cytosol] + Reduced glutathione [cytosol] + H2O [cytosol] → ADP [cytosol] + H+ [cytosol] + Phosphate [cytosol] + Reduced glutathione [periplasm]. Glutathione export via ABC system (cytoplasm to periplasm), encoded by WP_039943118.1.
- ATP [cytosol] + H2O [cytosol] + Reduced glutathione [periplasm] → ADP [cytosol] + Reduced glutathione [cytosol] + H+ [cytosol] + Phosphate [cytosol]. Reduced glutathione via ABC system (periplasm), no gene assigned.